A KEGG organism pathway
Organism: Paenibacillus polymyxa SC2 (Prokaryotes > Bacteria > Bacilli > Paenibacillus)
Projected from a reference pathway through KEGG orthologs, so not all of it need apply to this organism.

[Reactions]
- L-Selenocysteine => L-Alanine + Hydrogen selenide. L-Selenocysteine + Reduced acceptor <=> Hydrogen selenide + L-Alanine + Acceptor (R03599, EC 4.4.1.16). Catalysed by cysteine desulfurase / selenocysteine lyase: csd (PPSC2_07990).
- Selenate => Adenylyl selenate. ATP + Selenate <=> Diphosphate + Adenylyl selenate (R04929, EC 2.7.7.4). Catalysed by sulfate adenylyltransferase: sat (PPSC2_22265).
- L-Selenocysteine => L-Selenocystathionine. O-Phosphorylhomoserine + L-Selenocysteine <=> L-Selenocystathionine + Orthophosphate (R04944, EC 2.5.1.48). Catalysed by cystathionine gamma-synthase: metC1 (PPSC2_07245).
- L-Selenocystathionine => Selenohomocysteine. L-Selenocystathionine + H2O <=> Selenohomocysteine + Ammonia + Pyruvate (R04941, EC 4.4.1.13). Catalysed by cysteine-S-conjugate beta-lyase: metC3 (PPSC2_07250).
- Selenohomocysteine => L-Selenomethionine. Selenohomocysteine + 5-Methyltetrahydropteroyltri-L-glutamate <=> L-Selenomethionine + Tetrahydropteroyltri-L-glutamate (R09365, EC 2.1.1.13, 2.1.1.14). Catalysed by 5-methyltetrahydrofolate--homocysteine methyltransferase: metH (PPSC2_13700); 5-methyltetrahydropteroyltriglutamate--homocysteine methyltransferase: metE (PPSC2_23835); methionine synthase / methylenetetrahydrofolate reductase (NADH): yitJ (PPSC2_15475).
- L-Selenomethionine => Selenomethionyl-tRNA(Met). ATP + L-Selenomethionine + tRNA(Met) <=> AMP + Diphosphate + Selenomethionyl-tRNA(Met) (R04773, EC 6.1.1.10). Catalysed by methionyl-tRNA synthetase: metS (PPSC2_15215).
- L-Selenocysteine => L-Selenocystathionine. O-Succinyl-L-homoserine + L-Selenocysteine <=> L-Selenocystathionine + Succinate (R04946, EC 2.5.1.48). Catalysed by cystathionine gamma-synthase: metC1.
- Selenite => Hydrogen selenide. Hydrogen selenide + 3 NADP+ + 3 H2O <=> Selenite + 3 NADPH + 5 H+ (R03596, EC 1.8.1.9). Catalysed by thioredoxin reductase (NADPH): trxB1 (PPSC2_00895), PPSC2_10630, trxB7 (PPSC2_21455).
- Methylselenic acid => Methaneselenol. 2 NADPH + 2 H+ + Methylselenic acid <=> 2 NADP+ + 2 H2O + Methaneselenol (R09372, EC 1.8.1.9). Catalysed by thioredoxin reductase (NADPH): trxB1, PPSC2_10630, trxB7.

Name of this pathway: Selenocompound metabolism - Paenibacillus polymyxa SC2
KEGG pathway ppm00450
Class: Metabolism > Metabolism of other amino acids
